C3M06 (sirno/niche_expansion_data): Glycerolipid metabolism
Organism: an organism or community that the file does not name
3 reactions and 4 genes.
The model file names no subsystems; reactions are grouped by the subsystem or pathway that their identifiers have in BiGG, VMH, KEGG or MetaCyc, so a group may be only a fragment of its pathway.

- D-Glyceraldehyde + H+ + NADPH → Glycerol + NADP+ in the cytosol. Alcohol dehydrogenase  glycerol  NADP (EC 1.1.1.72), encoded by SEED_fig_6666666_289278_peg_716.
- ATP + Dihydroxyacetone → ADP + Dihydroxyacetone phosphate + H+ in the cytosol. Dihydroxyacetone kinase (EC 2.7.1.29), encoded by SEED_fig_6666666_289278_peg_2252.
- D-Glyceraldehyde + H2O + NAD+ → (R)-Glycerate + 2 H+ + NADH in the cytosol. D-Glyceraldehyde dehydrogenase (EC 1.2.1.3), encoded by SEED_fig_6666666_289278_peg_2050 or SEED_fig_6666666_289278_peg_4697.

Genes: SEED_fig_6666666_289278_peg_716, SEED_fig_6666666_289278_peg_2252, SEED_fig_6666666_289278_peg_2050, SEED_fig_6666666_289278_peg_4697